Generated by homology with MetaCyc database (JunGeng/Microbiota-D3): adenine and adenosine salvage III
Organism: Mitsuokella multacida DSM 20544
4 reactions and 4 genes.

- adenosine + phosphate <=> adenine + alpha-D-ribose-1-phosphate in the system. adenosine phosphorylase (EC 2.4.2.1), encoded by deoD [WP_005841637.1] or MITSMUL_RS11300 [WP_005842833.1].
- inosine + phosphate <=> hypoxanthine + alpha-D-ribose-1-phosphate in the system. inosine phosphorylase (EC 2.4.2.1), encoded by deoD [WP_005841637.1]. PMID 11337031.
- hypoxanthine + 5-phospho-alpha-D-ribose 1-diphosphate => IMP + diphosphate in the system. hypoxanthine phosphoribosyltransferase (EC 2.4.2.8), encoded by hpt [WP_040636064.1].
- adenosine + H+ + H2O => ammonium + inosine in the system. adenosine deaminase (EC 3.5.4.4), encoded by add [WP_005840047.1].

Genes: deoD, hpt, MITSMUL_RS11300, add